# Cardiolipin Biosynthesis CL(i-12:0/i-15:0/25:0/25:0) (PW597501)

Organism: Bos taurus
Category: Metabolic
Propagated by homology from PW412488

## Description
Cardiolipin (CL) is an important component of the inner mitochondrial membrane where it constitutes about 20% of the total lipid composition. It is essential for the optimal function of numerous enzymes that are involved in mitochondrial energy metabolism (Wikipedia). Cardiolipin biosynthesis occurs mainly in the mitochondria, but there also exists an alternative synthesis route for CDP-diacylglycerol that takes place in the endoplasmic reticulum. This second route may supplement this pathway. All membrane-localized enzymes are coloured dark green in the image. First, dihydroxyacetone phosphate (or glycerone phosphate) from glycolysis is used by the cytosolic enzyme glycerol-3-phosphate dehydrogenase [NAD(+)] to synthesize sn-glycerol 3-phosphate. Second, the mitochondrial outer membrane enzyme glycerol-3-phosphate acyltransferase esterifies an acyl-group to the sn-1 position of sn-glycerol 3-phosphate to form 1-acyl-sn-glycerol 3-phosphate (lysophosphatidic acid or LPA). Third, the enzyme 1-acyl-sn-glycerol-3-phosphate acyltransferase converts LPA into phosphatidic acid (PA or 1,2-diacyl-sn-glycerol 3-phosphate) by esterifying an acyl-group to the sn-2 position of the glycerol backbone. PA is then transferred to the inner mitochondrial membrane to continue cardiolipin synthesis. Fourth, magnesium-dependent phosphatidate cytidylyltransferase catalyzes the conversion of PA into CDP-diacylglycerol. Fifth, CDP-diacylglycerol--glycerol-3-phosphate 3-phosphatidyltransferase synthesizes phosphatidylglycerophosphate (PGP). Sixth, phosphatidylglycerophosphatase and protein-tyrosine phosphatase dephosphorylates PGP to form phosphatidylglycerol (PG). Last, cardiolipin synthase catalyzes the synthesis of cardiolipin by transferring a phosphatidyl group from a second CDP-diacylglycerol to PG. It requires a divalent metal cation cofactor.

## Reactions among these elements
1. Dihydroxyacetone phosphate + NADH => Glycerol 3-phosphate + NAD; catalysed by Glycerol-3-phosphate dehydrogenase [NAD(+)], cytoplasmic (GPD1)
2. Isododecanoyl-CoA + Glycerol 3-phosphate => Coenzyme A + LysoPA(i-12:0/0:0); catalysed by Glycerol-3-phosphate acyltransferase
3. LysoPA(i-12:0/0:0) + Isopentadecanoyl-CoA => PA(i-12:0/i-15:0) + Coenzyme A; catalysed by 1-Acyl-sn-glycerol-3-phosphate acyltransferase epsilon
4. Cytidine triphosphate + PA(i-12:0/i-15:0) => Pyrophosphate + CDP-DG(i-12:0/i-15:0); catalysed by Phosphatidate cytidylyltransferase 2
5. CDP-DG(i-12:0/i-15:0) + Glycerol 3-phosphate => PGP(i-12:0/i-15:0) + Cytidine monophosphate; catalysed by CDP-diacylglycerol--glycerol-3-phosphate 3-phosphatidyltransferase, mitochondrial

## Proteins
Glycerol-3-phosphate dehydrogenase [NAD(+)], cytoplasmic (GPD1, Q5EA88); Glycerol-3-phosphate dehydrogenase [NAD(+)], cytoplasmic (GPD1, Q2HJE6); Phosphatidate cytidylyltransferase 2 (CDS2, A0JNC1); CDP-diacylglycerol--glycerol-3-phosphate 3-phosphatidyltransferase, mitochondrial (PGS1, Q2KJ28); Glycerol-3-phosphate acyltransferase; 1-Acyl-sn-glycerol-3-phosphate acyltransferase epsilon; Phosphatidylglycerophosphatase and protein-tyrosine phosphatase 1; Cardiolipin synthase

## Genes in the diagram
GPAM, AGPAT4, PTPMT1, CRLS1

## Metabolites
CDP-DG(25:0/25:0); CDP-DG(i-12:0/i-15:0); Coenzyme A; Cytidine monophosphate; Cytidine triphosphate; Dihydroxyacetone phosphate; Glycerol 3-phosphate; Hydrogen Ion; Isododecanoyl-CoA; Isopentadecanoyl-CoA; LysoPA(i-12:0/0:0); NAD; NADH; PA(i-12:0/i-15:0); PG(16:0/16:0); PGP(i-12:0/i-15:0); Phosphate; Pyrophosphate; Water